Cardiolipin Biosynthesis CL(10:0/22:0/22:0/i-24:0) (SMP0600969)

Organism: Rattus norvegicus
Category: Metabolite Pathway / Metabolic
Propagated by homology from SMP0179108

Summary
Cardiolipin (CL) is an important component of the inner mitochondrial membrane where it constitutes about 20% of the total lipid composition. It is essential for the optimal function of numerous enzymes that are involved in mitochondrial energy metabolism (Wikipedia). Cardiolipin biosynthesis occurs mainly in the mitochondria, but there also exists an alternative synthesis route for CDP-diacylglycerol that takes place in the endoplasmic reticulum. This second route may supplement this pathway. All membrane-localized enzymes are coloured dark green in the image. First, dihydroxyacetone phosphate (or glycerone phosphate) from glycolysis is used by the cytosolic enzyme glycerol-3-phosphate dehydrogenase [NAD(+)] to synthesize sn-glycerol 3-phosphate. Second, the mitochondrial outer membrane enzyme glycerol-3-phosphate acyltransferase esterifies an acyl-group to the sn-1 position of sn-glycerol 3-phosphate to form 1-acyl-sn-glycerol 3-phosphate (lysophosphatidic acid or LPA). Third, the enzyme 1-acyl-sn-glycerol-3-phosphate acyltransferase converts LPA into phosphatidic acid (PA or 1,2-diacyl-sn-glycerol 3-phosphate) by esterifying an acyl-group to the sn-2 position of the glycerol backbone. PA is then transferred to the inner mitochondrial membrane to continue cardiolipin synthesis. Fourth, magnesium-dependent phosphatidate cytidylyltransferase catalyzes the conversion of PA into CDP-diacylglycerol. Fifth, CDP-diacylglycerol--glycerol-3-phosphate 3-phosphatidyltransferase synthesizes phosphatidylglycerophosphate (PGP). Sixth, phosphatidylglycerophosphatase and protein-tyrosine phosphatase dephosphorylates PGP to form phosphatidylglycerol (PG). Last, cardiolipin synthase catalyzes the synthesis of cardiolipin by transferring a phosphatidyl group from a second CDP-diacylglycerol to PG. It requires a divalent metal cation cofactor.

References
PMID 15057822, PMID 22673903, PMID 15489334, PMID 15632090